# De Novo Triacylglycerol Biosynthesis TG(i-21:0/20:0/a-15:0) (PW149918)

Organism: Mus musculus
Category: Metabolic
Propagated by homology from PW041887

## Description
A triglyceride (TG, triacylglycerol, TAG, or triacylglyceride) is an ester derived from glycerol and three fatty acids. Triglycerides are the main constituents of body fat in humans and other animals, as well as vegetable fat. They are also present in the blood to enable the bidirectional transference of adipose fat and blood glucose from the liver, and are a major component of human skin oils. (Wikipedia) De novo biosynthesis of triglycerides is also known as the phosphatidic acid pathway, and it is mainly associated with the liver and adipose tissue. All membrane-localized enzymes are coloured dark green in the image. First, dihydroxyacetone phosphate (or glycerone phosphate) from glycolysis is used by the cytosolic enzyme glycerol-3-phosphate dehydrogenase [NAD(+)] to synthesize sn-glycerol 3-phosphate. Second, the mitochondrial outer membrane enzyme glycerol-3-phosphate acyltransferase esterifies an acyl-group to the sn-1 position of sn-glycerol 3-phosphate to form 1-acyl-sn-glycerol 3-phosphate (lysophosphatidic acid or LPA). The next three steps are localized to the endoplasmic reticulum membrane. The enzyme 1-acyl-sn-glycerol-3-phosphate acyltransferase converts LPA into phosphatidic acid (1,2-diacyl-sn-glycerol 3-phosphate) by esterifying an acyl-group to the sn-2 position of the glycerol backbone. Next, magnesium-dependent phosphatidate phosphatase catalyzes the conversion of phosphatidic acid into diacylglycerol. Last, the enzyme diacylglycerol O-acyltransferase synthesizes triacylglycerol from diacylglycerol and a fatty acyl-CoA.

## Reactions among these elements
1. Dihydroxyacetone phosphate + NADH => Glycerol 3-phosphate + NAD; catalysed by Glycerol-3-phosphate dehydrogenase [NAD(+)], cytoplasmic (Gpd1)
2. Isoheneicosanoyl-CoA + Glycerol 3-phosphate => Coenzyme A + LysoPA(i-21:0/0:0); catalysed by Glycerol-3-phosphate acyltransferase (Gpam)
3. LysoPA(i-21:0/0:0) + Eicosanoyl-CoA => Coenzyme A + PA(i-21:0/20:0); catalysed by 1-Acyl-sn-glycerol-3-phosphate acyltransferase
4. PA(i-21:0/20:0) + Water => DG(i-21:0/20:0/0:0) + Phosphate; catalysed by Phosphatidate phosphatase
5. DG(i-21:0/20:0/0:0) + Anteisopentadecanoyl-CoA => TG(i-21:0/20:0/a-15:0) + Coenzyme A; catalysed by Diacylglycerol O-acyltransferase

## Proteins
Glycerol-3-phosphate dehydrogenase [NAD(+)], cytoplasmic (Gpd1, P13707)

## Metabolites
Anteisopentadecanoyl-CoA; Coenzyme A; DG(i-21:0/20:0/0:0); Dihydroxyacetone phosphate; Eicosanoyl-CoA; Glycerol 3-phosphate; Hydrogen Ion; Isoheneicosanoyl-CoA; LysoPA(i-21:0/0:0); NAD; NADH; PA(i-21:0/20:0); Phosphate; TG(i-21:0/20:0/a-15:0); Water